One subsystem of AGORA 1.03 Eubacterium siraeum 70/3, a genome-scale metabolic model of Eubacterium siraeum 70/3: 99 reactions and 121 genes.

1. Demand for ATP, Cytosolic
   ATP + H2O → ADP + H+ + phosphate  (cytosol)

2. exchange reaction for Pyridoxamine
   Pyridoxamine ⇌  (extracellular space)
   Genes: 657319.3.peg.920

3. exchange reaction for Pyridoxal
   Pyridoxal ⇌  (extracellular space)
   Genes: 657319.3.peg.920

4. exchange reaction for Pyridoxine
   Pyridoxine ⇌  (extracellular space)
   Genes: 657319.3.peg.920

5. DNA replication
   → DNA replication  (cytosol)
   Genes: 657319.3.peg.1039 or 657319.3.peg.1095 or 657319.3.peg.1217 or 657319.3.peg.1257 or 657319.3.peg.1333 or 657319.3.peg.1409 or 657319.3.peg.1433 or 657319.3.peg.1461 or 657319.3.peg.1528 or (657319.3.peg.1553 and 657319.3.peg.1554) or 657319.3.peg.1751 or 657319.3.peg.1905 or (657319.3.peg.2031 and 657319.3.peg.2032) or (657319.3.peg.2067 and 657319.3.peg.2068) or 657319.3.peg.2148 or 657319.3.peg.2224 or 657319.3.peg.2364 or 657319.3.peg.2531 or (657319.3.peg.350 and 657319.3.peg.353) or (657319.3.peg.360 and 657319.3.peg.361) or 657319.3.peg.440 or (657319.3.peg.664 and 657319.3.peg.666) or 657319.3.peg.781 or 657319.3.peg.803 or 657319.3.peg.809

6. Protein biosynthesis
   → Protein biosynthesis  (cytosol)
   Genes: (657319.3.peg.1009 and 657319.3.peg.1071 and 657319.3.peg.1110 and 657319.3.peg.1124 and 657319.3.peg.1126 and 657319.3.peg.1134 and 657319.3.peg.1138 and 657319.3.peg.122 and 657319.3.peg.1220 and 657319.3.peg.1259 and 657319.3.peg.1364 and 657319.3.peg.1374 and 657319.3.peg.1541 and 657319.3.peg.1552 and 657319.3.peg.1555 and 657319.3.peg.167 and 657319.3.peg.1693 and 657319.3.peg.1727 and 657319.3.peg.1728 and 657319.3.peg.173 and 657319.3.peg.174 and 657319.3.peg.175 and 657319.3.peg.1776 and 657319.3.peg.1778 and 657319.3.peg.1803 and 657319.3.peg.1804 and 657319.3.peg.1815 and 657319.3.peg.2212 and 657319.3.peg.2246 and 657319.3.peg.2262 and 657319.3.peg.235 and 657319.3.peg.2398 and 657319.3.peg.2405 and 657319.3.peg.2581 and 657319.3.peg.2604 and 657319.3.peg.2605 and 657319.3.peg.263 and 657319.3.peg.264 and 657319.3.peg.293 and 657319.3.peg.344 and 657319.3.peg.368 and 657319.3.peg.458 and 657319.3.peg.483 and 657319.3.peg.549 and 657319.3.peg.550 and 657319.3.peg.551 and 657319.3.peg.552 and 657319.3.peg.553 and 657319.3.peg.554 and 657319.3.peg.555 and 657319.3.peg.556 and 657319.3.peg.557 and 657319.3.peg.558 and 657319.3.peg.559 and 657319.3.peg.560 and 657319.3.peg.561 and 657319.3.peg.562 and 657319.3.peg.563 and 657319.3.peg.564 and 657319.3.peg.565 and 657319.3.peg.566 and 657319.3.peg.567 and 657319.3.peg.568 and 657319.3.peg.569 and 657319.3.peg.575 and 657319.3.peg.576 and 657319.3.peg.577 and 657319.3.peg.578 and 657319.3.peg.580 and 657319.3.peg.799 and 657319.3.peg.818 and 657319.3.peg.860 and 657319.3.peg.862 and 657319.3.peg.887 and 657319.3.peg.970) or (657319.3.peg.1009 and 657319.3.peg.1071 and 657319.3.peg.1110 and 657319.3.peg.1124 and 657319.3.peg.1126 and 657319.3.peg.1134 and 657319.3.peg.1138 and 657319.3.peg.122 and 657319.3.peg.1220 and 657319.3.peg.1259 and 657319.3.peg.1364 and 657319.3.peg.1374 and 657319.3.peg.1552 and 657319.3.peg.1555 and 657319.3.peg.167 and 657319.3.peg.1693 and 657319.3.peg.1727 and 657319.3.peg.1728 and 657319.3.peg.173 and 657319.3.peg.174 and 657319.3.peg.175 and 657319.3.peg.1776 and 657319.3.peg.1778 and 657319.3.peg.1803 and 657319.3.peg.1804 and 657319.3.peg.1815 and 657319.3.peg.2212 and 657319.3.peg.2246 and 657319.3.peg.2262 and 657319.3.peg.235 and 657319.3.peg.2405 and 657319.3.peg.2581 and 657319.3.peg.2604 and 657319.3.peg.2605 and 657319.3.peg.263 and 657319.3.peg.264 and 657319.3.peg.344 and 657319.3.peg.368 and 657319.3.peg.458 and 657319.3.peg.483 and 657319.3.peg.549 and 657319.3.peg.550 and 657319.3.peg.551 and 657319.3.peg.552 and 657319.3.peg.553 and 657319.3.peg.554 and 657319.3.peg.555 and 657319.3.peg.556 and 657319.3.peg.557 and 657319.3.peg.558 and 657319.3.peg.559 and 657319.3.peg.560 and 657319.3.peg.561 and 657319.3.peg.562 and 657319.3.peg.563 and 657319.3.peg.564 and 657319.3.peg.565 and 657319.3.peg.566 and 657319.3.peg.567 and 657319.3.peg.568 and 657319.3.peg.569 and 657319.3.peg.575 and 657319.3.peg.576 and 657319.3.peg.577 and 657319.3.peg.578 and 657319.3.peg.580 and 657319.3.peg.799 and 657319.3.peg.818 and 657319.3.peg.860 and 657319.3.peg.862 and 657319.3.peg.887 and 657319.3.peg.970) or (657319.3.peg.1009 and 657319.3.peg.1071 and 657319.3.peg.1110 and 657319.3.peg.1124 and 657319.3.peg.1126 and 657319.3.peg.1134 and 657319.3.peg.1138 and 657319.3.peg.122 and 657319.3.peg.1220 and 657319.3.peg.1259 and 657319.3.peg.1364 and 657319.3.peg.1374 and 657319.3.peg.1552 and 657319.3.peg.1555 and 657319.3.peg.167 and 657319.3.peg.1693 and 657319.3.peg.1727 and 657319.3.peg.1728 and 657319.3.peg.173 and 657319.3.peg.174 and 657319.3.peg.175 and 657319.3.peg.1776 and 657319.3.peg.1778 and 657319.3.peg.1803 and 657319.3.peg.1804 and 657319.3.peg.1815 and 657319.3.peg.2212 and 657319.3.peg.2246 and 657319.3.peg.235 and 657319.3.peg.2398 and 657319.3.peg.2405 and 657319.3.peg.2581 and 657319.3.peg.2604 and 657319.3.peg.2605 and 657319.3.peg.263 and 657319.3.peg.264 and 657319.3.peg.344 and 657319.3.peg.368 and 657319.3.peg.458 and 657319.3.peg.483 and 657319.3.peg.549 and 657319.3.peg.550 and 657319.3.peg.551 and 657319.3.peg.552 and 657319.3.peg.553 and 657319.3.peg.554 and 657319.3.peg.555 and 657319.3.peg.556 and 657319.3.peg.557 and 657319.3.peg.558 and 657319.3.peg.559 and 657319.3.peg.560 and 657319.3.peg.561 and 657319.3.peg.562 and 657319.3.peg.563 and 657319.3.peg.564 and 657319.3.peg.565 and 657319.3.peg.566 and 657319.3.peg.567 and 657319.3.peg.568 and 657319.3.peg.569 and 657319.3.peg.575 and 657319.3.peg.576 and 657319.3.peg.577 and 657319.3.peg.578 and 657319.3.peg.580 and 657319.3.peg.799 and 657319.3.peg.818 and 657319.3.peg.860 and 657319.3.peg.862 and 657319.3.peg.887 and 657319.3.peg.970) or (657319.3.peg.1009 and 657319.3.peg.1071 and 657319.3.peg.1110 and 657319.3.peg.1124 and 657319.3.peg.1126 and 657319.3.peg.1134 and 657319.3.peg.1138 and 657319.3.peg.122 and 657319.3.peg.1220 and 657319.3.peg.1259 and 657319.3.peg.1364 and 657319.3.peg.1374 and 657319.3.peg.1552 and 657319.3.peg.1555 and 657319.3.peg.167 and 657319.3.peg.1693 and 657319.3.peg.1727 and 657319.3.peg.1728 and 657319.3.peg.173 and 657319.3.peg.174 and 657319.3.peg.175 and 657319.3.peg.1776 and 657319.3.peg.1778 and 657319.3.peg.1803 and 657319.3.peg.1804 and 657319.3.peg.1815 and 657319.3.peg.2212 and 657319.3.peg.2246 and 657319.3.peg.235 and 657319.3.peg.2398 and 657319.3.peg.2581 and 657319.3.peg.2604 and 657319.3.peg.2605 and 657319.3.peg.263 and 657319.3.peg.264 and 657319.3.peg.293 and 657319.3.peg.344 and 657319.3.peg.368 and 657319.3.peg.458 and 657319.3.peg.483 and 657319.3.peg.549 and 657319.3.peg.550 and 657319.3.peg.551 and 657319.3.peg.552 and 657319.3.peg.553 and 657319.3.peg.554 and 657319.3.peg.555 and 657319.3.peg.556 and 657319.3.peg.557 and 657319.3.peg.558 and 657319.3.peg.559 and 657319.3.peg.560 and 657319.3.peg.561 and 657319.3.peg.562 and 657319.3.peg.563 and 657319.3.peg.564 and 657319.3.peg.565 and 657319.3.peg.566 and 657319.3.peg.567 and 657319.3.peg.568 and 657319.3.peg.569 and 657319.3.peg.575 and 657319.3.peg.576 and 657319.3.peg.577 and 657319.3.peg.578 and 657319.3.peg.580 and 657319.3.peg.799 and 657319.3.peg.818 and 657319.3.peg.860 and 657319.3.peg.862 and 657319.3.peg.887 and 657319.3.peg.970)

7. RNA transcription
   → RNA transcription  (cytosol)
   Genes: (657319.3.peg.1708 and 657319.3.peg.1800 and 657319.3.peg.1805 and 657319.3.peg.1806 and 657319.3.peg.1906 and 657319.3.peg.1988 and 657319.3.peg.2211 and 657319.3.peg.2261 and 657319.3.peg.373 and 657319.3.peg.411 and 657319.3.peg.534 and 657319.3.peg.579 and 657319.3.peg.61 and 657319.3.peg.807) or (657319.3.peg.1708 and 657319.3.peg.1800 and 657319.3.peg.1805 and 657319.3.peg.1806 and 657319.3.peg.1906 and 657319.3.peg.2211 and 657319.3.peg.2261 and 657319.3.peg.411 and 657319.3.peg.579 and 657319.3.peg.61 and 657319.3.peg.807) or (657319.3.peg.1708 and 657319.3.peg.1805 and 657319.3.peg.1806 and 657319.3.peg.1906 and 657319.3.peg.2211 and 657319.3.peg.2261 and 657319.3.peg.411 and 657319.3.peg.534 and 657319.3.peg.579 and 657319.3.peg.61 and 657319.3.peg.807) or (657319.3.peg.1708 and 657319.3.peg.1805 and 657319.3.peg.1806 and 657319.3.peg.1906 and 657319.3.peg.2211 and 657319.3.peg.373 and 657319.3.peg.411 and 657319.3.peg.534 and 657319.3.peg.579 and 657319.3.peg.61 and 657319.3.peg.807)

Boundary reactions, extracellular space, both ways: meso-2,6-Diaminoheptanedioate; chenodeoxycholate; acetate; acetaldehyde; Adenosylcobalamin; L-alanine; L-alanyl-L-aspartate; L-alanyl-L-histidine; L-alanyl-L-threonine; L-arabinose; Arabinotriose; L-asparagine; arsenite; arsenate; L-aspartate(1-); Biotin; butyrate; calcium(2+); Cob(I)alamin; Cob(II)alamin; Cadmium; cellobiose; Cholate; Citrate; Chloride; carbon dioxide; Co2+; Cu2+; glycochenodeoxycholate; Dephospho-CoA; dTMP; ethanol; Fe2+; Fe3+; Formate; D-Fructose; glycocholate; D-glucose; L-glutamine; L-glutamate(1-); Glycine; Glycyl-L-asparagine; proton; Hydrogen; Water; Hydrogen sulfide; Hg2+; L-histidine; Hypoxanthine; L-isoleucine; potassium; (S)-lactate; L-leucine; L-lysinium(1+); Maltose; Maltohexaose; maltotriose; D-Methionine; L-methionine; L-methionine-R-sulfoxide; L-Methionine Sulfoxide; magnesium; Mn2+; Sodium; Nicotinate; Ammonium; NMN; Nitrite; O2; octadecanoate (n-C18:0); Lead; L-phenylalanine; hydrogenphosphate; (R)-Pantothenate; L-proline; Riboflavin; sulfate; starch, structure 1 (1,6-{7[1,4-Glc], 4[1,4-Glc]}); starch, structure 2 (1,6-{2[1,4-Glc], [1,4-Glc]}); Succinate; Taurine; taurocholate; taurochenodeoxycholate; L-threonine; L-tryptophan; thiosulfate(2-); L-tyrosine; Urea; L-valine; aldehydo-D-xylose; Zinc.

Boundary reactions, cytosol, both ways: Produced biomass.

Subsystem: Exchange/demand reaction